Empty model structure (CompBtBs/COBRAxy): ['H2O exchange']
Organism: an organism or community that the file does not name
1 reaction.

Boundary reactions, extracellular, both ways: H2Ox.